Methionine Metabolism in Pediococcus pentosaceus ATCC 25745
Subsystem of Pediococcus pentosaceus ATCC 25745 (saranicolesousa/Project), a genome-scale metabolic model of Pediococcus pentosaceus ATCC 25745. It holds 4 reactions and 2 genes.
The model file names no subsystems; reactions are grouped by the subsystem or pathway that their identifiers have in BiGG, VMH, KEGG or MetaCyc, so a group may be only a fragment of its pathway.

1. methionine adenosyltransferase (METAT), EC 1.1.1.40
   H2O + ATP + L-methionine => phosphate + Diphosphate + S-Adenosyl-L-methionine  (cytoplasm)
   Genes: g.647.peg.1510

2. S-ribosylhomocysteine cleavage enzyme (RHCCE), EC 4.4.1.21
   S-Ribosyl-L-homocysteine => L-homocysteine + 4,5-dihydroxy-2,3-pentanedione  (cytoplasm)
   Genes: g.647.peg.301

3. cystathionine beta-synthase (CYSTS), EC 4.2.1.22
   L-homocysteine + L-serine => H2O + L-cystathionine  (cytoplasm)

4. cystathionine g-lyase (CYSTGL), EC 4.4.1.1
   H2O + L-cystathionine => Ammonium + 2-Oxobutanoate + L-cysteine  (cytoplasm)

Genes: g.647.peg.1510, g.647.peg.301